Reactions with no subsystem in an organism or community that the file does not name (part 38 of 85)
Subsystem of model_EMatrix_LB_no_low (opencobra/cobratoolbox), a genome-scale metabolic model of an organism or community that the file does not name. It holds 12155 reactions.

3632. tl_elo_b3300_13_rib1
   5746 EF-G.GTP + 455 EF-Tu.GTP.ala1-tRNA + 78 EF-Tu.GTP.ala2-tRNA + 260 EF-Tu.GTP.arg1-tRNA + 13 EF-Tu.GTP.argU-tRNA + 130 EF-Tu.GTP.asn1-tRNA + 91 EF-Tu.GTP.asp1-tRNA + 26 EF-Tu.GTP.cysT-tRNA + 117 EF-Tu.GTP.gln1-tRNA + 156 EF-Tu.GTP.gln2-tRNA + 182 EF-Tu.GTP.glu1-tRNA + 416 EF-Tu.GTP.gly1-tRNA + 65 EF-Tu.GTP.glyT-tRNA + 78 EF-Tu.GTP.glyU-tRNA + 52 EF-Tu.GTP.hisR-tRNA + 572 EF-Tu.GTP.ile1-tRNA + 13 EF-Tu.GTP.ile2-tRNA + 364 EF-Tu.GTP.leu1-tRNA + 91 EF-Tu.GTP.leu2-tRNA + 104 EF-Tu.GTP.leuU-tRNA + 65 EF-Tu.GTP.leuZ-tRNA + 221 EF-Tu.GTP.lys1-tRNA + 195 EF-Tu.GTP.met1-tRNA + 416 EF-Tu.GTP.phe1-tRNA + 182 EF-Tu.GTP.pro1-tRNA + 39 EF-Tu.GTP.pro2-tRNA + 39 EF-Tu.GTP.proM-tRNA + 39 EF-Tu.GTP.ser1-tRNA + 78 EF-Tu.GTP.ser2-tRNA + 52 EF-Tu.GTP.ser3-tRNA + 39 EF-Tu.GTP.serT-tRNA + 91 EF-Tu.GTP.serV-tRNA + 130 EF-Tu.GTP.thr1-tRNA + 65 EF-Tu.GTP.thr2-tRNA + 65 EF-Tu.GTP.thr3-tRNA + 65 EF-Tu.GTP.thrU-tRNA + 52 EF-Tu.GTP.trpT-tRNA + 195 EF-Tu.GTP.tyr1-tRNA + 273 EF-Tu.GTP.val1-tRNA + 52 EF-Tu.GTP.val2-tRNA + 130 EF-Tu.GTP.val3-tRNA + 28730 mg2 + rib_ini_b3300_13 -> rib_70_elo1_b3300_13_cplx

3633. tl_elo_b3300_13_rib2
   5733 H2O + rib_70_elo1_b3300_13_cplx -> 5733 EF-G.GDP + 5733 EF-Tu.GDP + 455 ala1_tRNA + 78 ala2_tRNA + 247 arg1_tRNA + 13 argU_tRNA + 130 asn1_tRNA + 91 asp1_tRNA + 26 cysT_tRNA + 13 fmet_tRNA + 117 gln1_tRNA + 156 gln2_tRNA + 182 glu1_tRNA + 416 gly1_tRNA + 65 glyT_tRNA + 78 glyU_tRNA + 11466 H+ + 52 hisR_tRNA + 572 ile1_tRNA + 13 ile2_tRNA + 364 leu1_tRNA + 91 leu2_tRNA + 104 leuU_tRNA + 65 leuZ_tRNA + 221 lys1_tRNA + 195 met1_tRNA + 28730 mg2 + 416 phe1_tRNA + 11466 Phosphate + 182 pro1_tRNA + 39 pro2_tRNA + 39 proM_tRNA + rib_70_elo2_b3300_13_cplx + 39 ser1_tRNA + 78 ser2_tRNA + 52 ser3_tRNA + 39 serT_tRNA + 91 serV_tRNA + 130 thr1_tRNA + 65 thr2_tRNA + 65 thr3_tRNA + 65 thrU_tRNA + 52 trpT_tRNA + 195 tyr1_tRNA + 273 val1_tRNA + 52 val2_tRNA + 130 val3_tRNA

3634. tl_elo_b3300_1_rib1
   442 EF-G.GTP + 35 EF-Tu.GTP.ala1-tRNA + 6 EF-Tu.GTP.ala2-tRNA + 20 EF-Tu.GTP.arg1-tRNA + EF-Tu.GTP.argU-tRNA + 10 EF-Tu.GTP.asn1-tRNA + 7 EF-Tu.GTP.asp1-tRNA + 2 EF-Tu.GTP.cysT-tRNA + 9 EF-Tu.GTP.gln1-tRNA + 12 EF-Tu.GTP.gln2-tRNA + 14 EF-Tu.GTP.glu1-tRNA + 32 EF-Tu.GTP.gly1-tRNA + 5 EF-Tu.GTP.glyT-tRNA + 6 EF-Tu.GTP.glyU-tRNA + 4 EF-Tu.GTP.hisR-tRNA + 44 EF-Tu.GTP.ile1-tRNA + EF-Tu.GTP.ile2-tRNA + 28 EF-Tu.GTP.leu1-tRNA + 7 EF-Tu.GTP.leu2-tRNA + 8 EF-Tu.GTP.leuU-tRNA + 5 EF-Tu.GTP.leuZ-tRNA + 17 EF-Tu.GTP.lys1-tRNA + 15 EF-Tu.GTP.met1-tRNA + 32 EF-Tu.GTP.phe1-tRNA + 14 EF-Tu.GTP.pro1-tRNA + 3 EF-Tu.GTP.pro2-tRNA + 3 EF-Tu.GTP.proM-tRNA + 3 EF-Tu.GTP.ser1-tRNA + 6 EF-Tu.GTP.ser2-tRNA + 4 EF-Tu.GTP.ser3-tRNA + 3 EF-Tu.GTP.serT-tRNA + 7 EF-Tu.GTP.serV-tRNA + 10 EF-Tu.GTP.thr1-tRNA + 5 EF-Tu.GTP.thr2-tRNA + 5 EF-Tu.GTP.thr3-tRNA + 5 EF-Tu.GTP.thrU-tRNA + 4 EF-Tu.GTP.trpT-tRNA + 15 EF-Tu.GTP.tyr1-tRNA + 21 EF-Tu.GTP.val1-tRNA + 4 EF-Tu.GTP.val2-tRNA + 10 EF-Tu.GTP.val3-tRNA + 2210 mg2 + rib_ini_b3300_1 -> rib_70_elo1_b3300_1_cplx

3635. tl_elo_b3300_1_rib2
   441 H2O + rib_70_elo1_b3300_1_cplx -> 441 EF-G.GDP + 441 EF-Tu.GDP + 35 ala1_tRNA + 6 ala2_tRNA + 19 arg1_tRNA + argU_tRNA + 10 asn1_tRNA + 7 asp1_tRNA + 2 cysT_tRNA + fmet_tRNA + 9 gln1_tRNA + 12 gln2_tRNA + 14 glu1_tRNA + 32 gly1_tRNA + 5 glyT_tRNA + 6 glyU_tRNA + 882 H+ + 4 hisR_tRNA + 44 ile1_tRNA + ile2_tRNA + 28 leu1_tRNA + 7 leu2_tRNA + 8 leuU_tRNA + 5 leuZ_tRNA + 17 lys1_tRNA + 15 met1_tRNA + 2210 mg2 + 32 phe1_tRNA + 882 Phosphate + 14 pro1_tRNA + 3 pro2_tRNA + 3 proM_tRNA + rib_70_elo2_b3300_1_cplx + 3 ser1_tRNA + 6 ser2_tRNA + 4 ser3_tRNA + 3 serT_tRNA + 7 serV_tRNA + 10 thr1_tRNA + 5 thr2_tRNA + 5 thr3_tRNA + 5 thrU_tRNA + 4 trpT_tRNA + 15 tyr1_tRNA + 21 val1_tRNA + 4 val2_tRNA + 10 val3_tRNA

3636. tl_elo_b3300_26_rib1
   11492 EF-G.GTP + 910 EF-Tu.GTP.ala1-tRNA + 156 EF-Tu.GTP.ala2-tRNA + 520 EF-Tu.GTP.arg1-tRNA + 26 EF-Tu.GTP.argU-tRNA + 260 EF-Tu.GTP.asn1-tRNA + 182 EF-Tu.GTP.asp1-tRNA + 52 EF-Tu.GTP.cysT-tRNA + 234 EF-Tu.GTP.gln1-tRNA + 312 EF-Tu.GTP.gln2-tRNA + 364 EF-Tu.GTP.glu1-tRNA + 832 EF-Tu.GTP.gly1-tRNA + 130 EF-Tu.GTP.glyT-tRNA + 156 EF-Tu.GTP.glyU-tRNA + 104 EF-Tu.GTP.hisR-tRNA + 1144 EF-Tu.GTP.ile1-tRNA + 26 EF-Tu.GTP.ile2-tRNA + 728 EF-Tu.GTP.leu1-tRNA + 182 EF-Tu.GTP.leu2-tRNA + 208 EF-Tu.GTP.leuU-tRNA + 130 EF-Tu.GTP.leuZ-tRNA + 442 EF-Tu.GTP.lys1-tRNA + 390 EF-Tu.GTP.met1-tRNA + 832 EF-Tu.GTP.phe1-tRNA + 364 EF-Tu.GTP.pro1-tRNA + 78 EF-Tu.GTP.pro2-tRNA + 78 EF-Tu.GTP.proM-tRNA + 78 EF-Tu.GTP.ser1-tRNA + 156 EF-Tu.GTP.ser2-tRNA + 104 EF-Tu.GTP.ser3-tRNA + 78 EF-Tu.GTP.serT-tRNA + 182 EF-Tu.GTP.serV-tRNA + 260 EF-Tu.GTP.thr1-tRNA + 130 EF-Tu.GTP.thr2-tRNA + 130 EF-Tu.GTP.thr3-tRNA + 130 EF-Tu.GTP.thrU-tRNA + 104 EF-Tu.GTP.trpT-tRNA + 390 EF-Tu.GTP.tyr1-tRNA + 546 EF-Tu.GTP.val1-tRNA + 104 EF-Tu.GTP.val2-tRNA + 260 EF-Tu.GTP.val3-tRNA + 57460 mg2 + rib_ini_b3300_26 -> rib_70_elo1_b3300_26_cplx

3637. tl_elo_b3300_26_rib2
   11466 H2O + rib_70_elo1_b3300_26_cplx -> 11466 EF-G.GDP + 11466 EF-Tu.GDP + 910 ala1_tRNA + 156 ala2_tRNA + 494 arg1_tRNA + 26 argU_tRNA + 260 asn1_tRNA + 182 asp1_tRNA + 52 cysT_tRNA + 26 fmet_tRNA + 234 gln1_tRNA + 312 gln2_tRNA + 364 glu1_tRNA + 832 gly1_tRNA + 130 glyT_tRNA + 156 glyU_tRNA + 22932 H+ + 104 hisR_tRNA + 1144 ile1_tRNA + 26 ile2_tRNA + 728 leu1_tRNA + 182 leu2_tRNA + 208 leuU_tRNA + 130 leuZ_tRNA + 442 lys1_tRNA + 390 met1_tRNA + 57460 mg2 + 832 phe1_tRNA + 22932 Phosphate + 364 pro1_tRNA + 78 pro2_tRNA + 78 proM_tRNA + rib_70_elo2_b3300_26_cplx + 78 ser1_tRNA + 156 ser2_tRNA + 104 ser3_tRNA + 78 serT_tRNA + 182 serV_tRNA + 260 thr1_tRNA + 130 thr2_tRNA + 130 thr3_tRNA + 130 thrU_tRNA + 104 trpT_tRNA + 390 tyr1_tRNA + 546 val1_tRNA + 104 val2_tRNA + 260 val3_tRNA

3638. tl_elo_b3301_1_rib1
   143 EF-G.GTP + 13 EF-Tu.GTP.ala1-tRNA + 2 EF-Tu.GTP.ala2-tRNA + 14 EF-Tu.GTP.arg1-tRNA + 3 EF-Tu.GTP.asn1-tRNA + 2 EF-Tu.GTP.asp1-tRNA + 3 EF-Tu.GTP.gln1-tRNA + 9 EF-Tu.GTP.glu1-tRNA + 26 EF-Tu.GTP.gly1-tRNA + EF-Tu.GTP.hisR-tRNA + 10 EF-Tu.GTP.ile1-tRNA + 10 EF-Tu.GTP.leu1-tRNA + EF-Tu.GTP.leuU-tRNA + EF-Tu.GTP.leuZ-tRNA + 13 EF-Tu.GTP.lys1-tRNA + EF-Tu.GTP.met1-tRNA + 4 EF-Tu.GTP.phe1-tRNA + 3 EF-Tu.GTP.pro1-tRNA + EF-Tu.GTP.pro2-tRNA + EF-Tu.GTP.ser1-tRNA + 6 EF-Tu.GTP.ser2-tRNA + EF-Tu.GTP.thr1-tRNA + 5 EF-Tu.GTP.thr2-tRNA + 2 EF-Tu.GTP.thr3-tRNA + EF-Tu.GTP.thrU-tRNA + EF-Tu.GTP.tyr1-tRNA + 7 EF-Tu.GTP.val1-tRNA + 2 EF-Tu.GTP.val3-tRNA + 715 mg2 + rib_ini_b3301_1 -> rib_70_elo1_b3301_1_cplx

3639. tl_elo_b3301_1_rib2
   142 H2O + rib_70_elo1_b3301_1_cplx -> 142 EF-G.GDP + 142 EF-Tu.GDP + 13 ala1_tRNA + 2 ala2_tRNA + 14 arg1_tRNA + 3 asn1_tRNA + 2 asp1_tRNA + fmet_tRNA + 3 gln1_tRNA + 8 glu1_tRNA + 26 gly1_tRNA + 284 H+ + hisR_tRNA + 10 ile1_tRNA + 10 leu1_tRNA + leuU_tRNA + leuZ_tRNA + 13 lys1_tRNA + met1_tRNA + 715 mg2 + 4 phe1_tRNA + 284 Phosphate + 3 pro1_tRNA + pro2_tRNA + rib_70_elo2_b3301_1_cplx + ser1_tRNA + 6 ser2_tRNA + thr1_tRNA + 5 thr2_tRNA + 2 thr3_tRNA + thrU_tRNA + tyr1_tRNA + 7 val1_tRNA + 2 val3_tRNA

3640. tl_elo_b3301_4_rib1
   572 EF-G.GTP + 52 EF-Tu.GTP.ala1-tRNA + 8 EF-Tu.GTP.ala2-tRNA + 56 EF-Tu.GTP.arg1-tRNA + 12 EF-Tu.GTP.asn1-tRNA + 8 EF-Tu.GTP.asp1-tRNA + 12 EF-Tu.GTP.gln1-tRNA + 36 EF-Tu.GTP.glu1-tRNA + 104 EF-Tu.GTP.gly1-tRNA + 4 EF-Tu.GTP.hisR-tRNA + 40 EF-Tu.GTP.ile1-tRNA + 40 EF-Tu.GTP.leu1-tRNA + 4 EF-Tu.GTP.leuU-tRNA + 4 EF-Tu.GTP.leuZ-tRNA + 52 EF-Tu.GTP.lys1-tRNA + 4 EF-Tu.GTP.met1-tRNA + 16 EF-Tu.GTP.phe1-tRNA + 12 EF-Tu.GTP.pro1-tRNA + 4 EF-Tu.GTP.pro2-tRNA + 4 EF-Tu.GTP.ser1-tRNA + 24 EF-Tu.GTP.ser2-tRNA + 4 EF-Tu.GTP.thr1-tRNA + 20 EF-Tu.GTP.thr2-tRNA + 8 EF-Tu.GTP.thr3-tRNA + 4 EF-Tu.GTP.thrU-tRNA + 4 EF-Tu.GTP.tyr1-tRNA + 28 EF-Tu.GTP.val1-tRNA + 8 EF-Tu.GTP.val3-tRNA + 2860 mg2 + rib_ini_b3301_4 -> rib_70_elo1_b3301_4_cplx

3641. tl_elo_b3301_4_rib2
   568 H2O + rib_70_elo1_b3301_4_cplx -> 568 EF-G.GDP + 568 EF-Tu.GDP + 52 ala1_tRNA + 8 ala2_tRNA + 56 arg1_tRNA + 12 asn1_tRNA + 8 asp1_tRNA + 4 fmet_tRNA + 12 gln1_tRNA + 32 glu1_tRNA + 104 gly1_tRNA + 1136 H+ + 4 hisR_tRNA + 40 ile1_tRNA + 40 leu1_tRNA + 4 leuU_tRNA + 4 leuZ_tRNA + 52 lys1_tRNA + 4 met1_tRNA + 2860 mg2 + 16 phe1_tRNA + 1136 Phosphate + 12 pro1_tRNA + 4 pro2_tRNA + rib_70_elo2_b3301_4_cplx + 4 ser1_tRNA + 24 ser2_tRNA + 4 thr1_tRNA + 20 thr2_tRNA + 8 thr3_tRNA + 4 thrU_tRNA + 4 tyr1_tRNA + 28 val1_tRNA + 8 val3_tRNA

3642. tl_elo_b3301_8_rib1
   1144 EF-G.GTP + 104 EF-Tu.GTP.ala1-tRNA + 16 EF-Tu.GTP.ala2-tRNA + 112 EF-Tu.GTP.arg1-tRNA + 24 EF-Tu.GTP.asn1-tRNA + 16 EF-Tu.GTP.asp1-tRNA + 24 EF-Tu.GTP.gln1-tRNA + 72 EF-Tu.GTP.glu1-tRNA + 208 EF-Tu.GTP.gly1-tRNA + 8 EF-Tu.GTP.hisR-tRNA + 80 EF-Tu.GTP.ile1-tRNA + 80 EF-Tu.GTP.leu1-tRNA + 8 EF-Tu.GTP.leuU-tRNA + 8 EF-Tu.GTP.leuZ-tRNA + 104 EF-Tu.GTP.lys1-tRNA + 8 EF-Tu.GTP.met1-tRNA + 32 EF-Tu.GTP.phe1-tRNA + 24 EF-Tu.GTP.pro1-tRNA + 8 EF-Tu.GTP.pro2-tRNA + 8 EF-Tu.GTP.ser1-tRNA + 48 EF-Tu.GTP.ser2-tRNA + 8 EF-Tu.GTP.thr1-tRNA + 40 EF-Tu.GTP.thr2-tRNA + 16 EF-Tu.GTP.thr3-tRNA + 8 EF-Tu.GTP.thrU-tRNA + 8 EF-Tu.GTP.tyr1-tRNA + 56 EF-Tu.GTP.val1-tRNA + 16 EF-Tu.GTP.val3-tRNA + 5720 mg2 + rib_ini_b3301_8 -> rib_70_elo1_b3301_8_cplx

3643. tl_elo_b3301_8_rib2
   1136 H2O + rib_70_elo1_b3301_8_cplx -> 1136 EF-G.GDP + 1136 EF-Tu.GDP + 104 ala1_tRNA + 16 ala2_tRNA + 112 arg1_tRNA + 24 asn1_tRNA + 16 asp1_tRNA + 8 fmet_tRNA + 24 gln1_tRNA + 64 glu1_tRNA + 208 gly1_tRNA + 2272 H+ + 8 hisR_tRNA + 80 ile1_tRNA + 80 leu1_tRNA + 8 leuU_tRNA + 8 leuZ_tRNA + 104 lys1_tRNA + 8 met1_tRNA + 5720 mg2 + 32 phe1_tRNA + 2272 Phosphate + 24 pro1_tRNA + 8 pro2_tRNA + rib_70_elo2_b3301_8_cplx + 8 ser1_tRNA + 48 ser2_tRNA + 8 thr1_tRNA + 40 thr2_tRNA + 16 thr3_tRNA + 8 thrU_tRNA + 8 tyr1_tRNA + 56 val1_tRNA + 16 val3_tRNA

3644. tl_elo_b3302_1_rib1
   58 EF-G.GTP + 5 EF-Tu.GTP.ala1-tRNA + 6 EF-Tu.GTP.arg1-tRNA + EF-Tu.GTP.asn1-tRNA + EF-Tu.GTP.asp1-tRNA + EF-Tu.GTP.gln2-tRNA + 4 EF-Tu.GTP.glu1-tRNA + 5 EF-Tu.GTP.gly1-tRNA + 2 EF-Tu.GTP.hisR-tRNA + 6 EF-Tu.GTP.ile1-tRNA + 4 EF-Tu.GTP.leu1-tRNA + EF-Tu.GTP.leuU-tRNA + 5 EF-Tu.GTP.lys1-tRNA + 2 EF-Tu.GTP.met1-tRNA + EF-Tu.GTP.phe1-tRNA + EF-Tu.GTP.pro1-tRNA + EF-Tu.GTP.pro2-tRNA + EF-Tu.GTP.ser1-tRNA + EF-Tu.GTP.serV-tRNA + 2 EF-Tu.GTP.thr1-tRNA + 3 EF-Tu.GTP.thr2-tRNA + EF-Tu.GTP.thr3-tRNA + EF-Tu.GTP.val1-tRNA + 3 EF-Tu.GTP.val3-tRNA + 290 mg2 + rib_ini_b3302_1 -> rib_70_elo1_b3302_1_cplx

3645. tl_elo_b3302_1_rib2
   57 H2O + rib_70_elo1_b3302_1_cplx -> 57 EF-G.GDP + 57 EF-Tu.GDP + 5 ala1_tRNA + 6 arg1_tRNA + asn1_tRNA + asp1_tRNA + fmet_tRNA + gln2_tRNA + 3 glu1_tRNA + 5 gly1_tRNA + 114 H+ + 2 hisR_tRNA + 6 ile1_tRNA + 4 leu1_tRNA + leuU_tRNA + 5 lys1_tRNA + 2 met1_tRNA + 290 mg2 + phe1_tRNA + 114 Phosphate + pro1_tRNA + pro2_tRNA + rib_70_elo2_b3302_1_cplx + ser1_tRNA + serV_tRNA + 2 thr1_tRNA + 3 thr2_tRNA + thr3_tRNA + val1_tRNA + 3 val3_tRNA

3646. tl_elo_b3302_3_rib1
   174 EF-G.GTP + 15 EF-Tu.GTP.ala1-tRNA + 18 EF-Tu.GTP.arg1-tRNA + 3 EF-Tu.GTP.asn1-tRNA + 3 EF-Tu.GTP.asp1-tRNA + 3 EF-Tu.GTP.gln2-tRNA + 12 EF-Tu.GTP.glu1-tRNA + 15 EF-Tu.GTP.gly1-tRNA + 6 EF-Tu.GTP.hisR-tRNA + 18 EF-Tu.GTP.ile1-tRNA + 12 EF-Tu.GTP.leu1-tRNA + 3 EF-Tu.GTP.leuU-tRNA + 15 EF-Tu.GTP.lys1-tRNA + 6 EF-Tu.GTP.met1-tRNA + 3 EF-Tu.GTP.phe1-tRNA + 3 EF-Tu.GTP.pro1-tRNA + 3 EF-Tu.GTP.pro2-tRNA + 3 EF-Tu.GTP.ser1-tRNA + 3 EF-Tu.GTP.serV-tRNA + 6 EF-Tu.GTP.thr1-tRNA + 9 EF-Tu.GTP.thr2-tRNA + 3 EF-Tu.GTP.thr3-tRNA + 3 EF-Tu.GTP.val1-tRNA + 9 EF-Tu.GTP.val3-tRNA + 870 mg2 + rib_ini_b3302_3 -> rib_70_elo1_b3302_3_cplx

3647. tl_elo_b3302_3_rib2
   171 H2O + rib_70_elo1_b3302_3_cplx -> 171 EF-G.GDP + 171 EF-Tu.GDP + 15 ala1_tRNA + 18 arg1_tRNA + 3 asn1_tRNA + 3 asp1_tRNA + 3 fmet_tRNA + 3 gln2_tRNA + 9 glu1_tRNA + 15 gly1_tRNA + 342 H+ + 6 hisR_tRNA + 18 ile1_tRNA + 12 leu1_tRNA + 3 leuU_tRNA + 15 lys1_tRNA + 6 met1_tRNA + 870 mg2 + 3 phe1_tRNA + 342 Phosphate + 3 pro1_tRNA + 3 pro2_tRNA + rib_70_elo2_b3302_3_cplx + 3 ser1_tRNA + 3 serV_tRNA + 6 thr1_tRNA + 9 thr2_tRNA + 3 thr3_tRNA + 3 val1_tRNA + 9 val3_tRNA

3648. tl_elo_b3303_1_rib1
   166 EF-G.GTP + 15 EF-Tu.GTP.ala1-tRNA + 5 EF-Tu.GTP.ala2-tRNA + 10 EF-Tu.GTP.arg1-tRNA + 11 EF-Tu.GTP.asn1-tRNA + 2 EF-Tu.GTP.asp1-tRNA + 3 EF-Tu.GTP.gln1-tRNA + 2 EF-Tu.GTP.gln2-tRNA + 11 EF-Tu.GTP.glu1-tRNA + 19 EF-Tu.GTP.gly1-tRNA + 2 EF-Tu.GTP.glyU-tRNA + 4 EF-Tu.GTP.hisR-tRNA + 10 EF-Tu.GTP.ile1-tRNA + 9 EF-Tu.GTP.leu1-tRNA + 12 EF-Tu.GTP.lys1-tRNA + 6 EF-Tu.GTP.met1-tRNA + 4 EF-Tu.GTP.phe1-tRNA + 2 EF-Tu.GTP.pro1-tRNA + EF-Tu.GTP.pro2-tRNA + 2 EF-Tu.GTP.proM-tRNA + 4 EF-Tu.GTP.ser1-tRNA + 3 EF-Tu.GTP.ser2-tRNA + 3 EF-Tu.GTP.thr1-tRNA + 3 EF-Tu.GTP.thr2-tRNA + EF-Tu.GTP.thr3-tRNA + EF-Tu.GTP.thrU-tRNA + 2 EF-Tu.GTP.tyr1-tRNA + 5 EF-Tu.GTP.val1-tRNA + 3 EF-Tu.GTP.val2-tRNA + 11 EF-Tu.GTP.val3-tRNA + 830 mg2 + rib_ini_b3303_1 -> rib_70_elo1_b3303_1_cplx

3649. tl_elo_b3303_1_rib2
   165 H2O + rib_70_elo1_b3303_1_cplx -> 165 EF-G.GDP + 165 EF-Tu.GDP + 15 ala1_tRNA + 5 ala2_tRNA + 10 arg1_tRNA + 11 asn1_tRNA + 2 asp1_tRNA + fmet_tRNA + 3 gln1_tRNA + 2 gln2_tRNA + 11 glu1_tRNA + 19 gly1_tRNA + 2 glyU_tRNA + 330 H+ + 4 hisR_tRNA + 10 ile1_tRNA + 9 leu1_tRNA + 11 lys1_tRNA + 6 met1_tRNA + 830 mg2 + 4 phe1_tRNA + 330 Phosphate + 2 pro1_tRNA + pro2_tRNA + 2 proM_tRNA + rib_70_elo2_b3303_1_cplx + 4 ser1_tRNA + 3 ser2_tRNA + 3 thr1_tRNA + 3 thr2_tRNA + thr3_tRNA + thrU_tRNA + 2 tyr1_tRNA + 5 val1_tRNA + 3 val2_tRNA + 11 val3_tRNA

3650. tl_elo_b3303_4_rib1
   664 EF-G.GTP + 60 EF-Tu.GTP.ala1-tRNA + 20 EF-Tu.GTP.ala2-tRNA + 40 EF-Tu.GTP.arg1-tRNA + 44 EF-Tu.GTP.asn1-tRNA + 8 EF-Tu.GTP.asp1-tRNA + 12 EF-Tu.GTP.gln1-tRNA + 8 EF-Tu.GTP.gln2-tRNA + 44 EF-Tu.GTP.glu1-tRNA + 76 EF-Tu.GTP.gly1-tRNA + 8 EF-Tu.GTP.glyU-tRNA + 16 EF-Tu.GTP.hisR-tRNA + 40 EF-Tu.GTP.ile1-tRNA + 36 EF-Tu.GTP.leu1-tRNA + 48 EF-Tu.GTP.lys1-tRNA + 24 EF-Tu.GTP.met1-tRNA + 16 EF-Tu.GTP.phe1-tRNA + 8 EF-Tu.GTP.pro1-tRNA + 4 EF-Tu.GTP.pro2-tRNA + 8 EF-Tu.GTP.proM-tRNA + 16 EF-Tu.GTP.ser1-tRNA + 12 EF-Tu.GTP.ser2-tRNA + 12 EF-Tu.GTP.thr1-tRNA + 12 EF-Tu.GTP.thr2-tRNA + 4 EF-Tu.GTP.thr3-tRNA + 4 EF-Tu.GTP.thrU-tRNA + 8 EF-Tu.GTP.tyr1-tRNA + 20 EF-Tu.GTP.val1-tRNA + 12 EF-Tu.GTP.val2-tRNA + 44 EF-Tu.GTP.val3-tRNA + 3320 mg2 + rib_ini_b3303_4 -> rib_70_elo1_b3303_4_cplx

3651. tl_elo_b3303_4_rib2
   660 H2O + rib_70_elo1_b3303_4_cplx -> 660 EF-G.GDP + 660 EF-Tu.GDP + 60 ala1_tRNA + 20 ala2_tRNA + 40 arg1_tRNA + 44 asn1_tRNA + 8 asp1_tRNA + 4 fmet_tRNA + 12 gln1_tRNA + 8 gln2_tRNA + 44 glu1_tRNA + 76 gly1_tRNA + 8 glyU_tRNA + 1320 H+ + 16 hisR_tRNA + 40 ile1_tRNA + 36 leu1_tRNA + 44 lys1_tRNA + 24 met1_tRNA + 3320 mg2 + 16 phe1_tRNA + 1320 Phosphate + 8 pro1_tRNA + 4 pro2_tRNA + 8 proM_tRNA + rib_70_elo2_b3303_4_cplx + 16 ser1_tRNA + 12 ser2_tRNA + 12 thr1_tRNA + 12 thr2_tRNA + 4 thr3_tRNA + 4 thrU_tRNA + 8 tyr1_tRNA + 20 val1_tRNA + 12 val2_tRNA + 44 val3_tRNA

3652. tl_elo_b3303_9_rib1
   1494 EF-G.GTP + 135 EF-Tu.GTP.ala1-tRNA + 45 EF-Tu.GTP.ala2-tRNA + 90 EF-Tu.GTP.arg1-tRNA + 99 EF-Tu.GTP.asn1-tRNA + 18 EF-Tu.GTP.asp1-tRNA + 27 EF-Tu.GTP.gln1-tRNA + 18 EF-Tu.GTP.gln2-tRNA + 99 EF-Tu.GTP.glu1-tRNA + 171 EF-Tu.GTP.gly1-tRNA + 18 EF-Tu.GTP.glyU-tRNA + 36 EF-Tu.GTP.hisR-tRNA + 90 EF-Tu.GTP.ile1-tRNA + 81 EF-Tu.GTP.leu1-tRNA + 108 EF-Tu.GTP.lys1-tRNA + 54 EF-Tu.GTP.met1-tRNA + 36 EF-Tu.GTP.phe1-tRNA + 18 EF-Tu.GTP.pro1-tRNA + 9 EF-Tu.GTP.pro2-tRNA + 18 EF-Tu.GTP.proM-tRNA + 36 EF-Tu.GTP.ser1-tRNA + 27 EF-Tu.GTP.ser2-tRNA + 27 EF-Tu.GTP.thr1-tRNA + 27 EF-Tu.GTP.thr2-tRNA + 9 EF-Tu.GTP.thr3-tRNA + 9 EF-Tu.GTP.thrU-tRNA + 18 EF-Tu.GTP.tyr1-tRNA + 45 EF-Tu.GTP.val1-tRNA + 27 EF-Tu.GTP.val2-tRNA + 99 EF-Tu.GTP.val3-tRNA + 7470 mg2 + rib_ini_b3303_9 -> rib_70_elo1_b3303_9_cplx

3653. tl_elo_b3303_9_rib2
   1485 H2O + rib_70_elo1_b3303_9_cplx -> 1485 EF-G.GDP + 1485 EF-Tu.GDP + 135 ala1_tRNA + 45 ala2_tRNA + 90 arg1_tRNA + 99 asn1_tRNA + 18 asp1_tRNA + 9 fmet_tRNA + 27 gln1_tRNA + 18 gln2_tRNA + 99 glu1_tRNA + 171 gly1_tRNA + 18 glyU_tRNA + 2970 H+ + 36 hisR_tRNA + 90 ile1_tRNA + 81 leu1_tRNA + 99 lys1_tRNA + 54 met1_tRNA + 7470 mg2 + 36 phe1_tRNA + 2970 Phosphate + 18 pro1_tRNA + 9 pro2_tRNA + 18 proM_tRNA + rib_70_elo2_b3303_9_cplx + 36 ser1_tRNA + 27 ser2_tRNA + 27 thr1_tRNA + 27 thr2_tRNA + 9 thr3_tRNA + 9 thrU_tRNA + 18 tyr1_tRNA + 45 val1_tRNA + 27 val2_tRNA + 99 val3_tRNA

3654. tl_elo_b3304_1_rib1
   116 EF-G.GTP + 21 EF-Tu.GTP.ala1-tRNA + EF-Tu.GTP.ala2-tRNA + 13 EF-Tu.GTP.arg1-tRNA + 2 EF-Tu.GTP.asn1-tRNA + 5 EF-Tu.GTP.asp1-tRNA + 4 EF-Tu.GTP.gln1-tRNA + 2 EF-Tu.GTP.gln2-tRNA + 7 EF-Tu.GTP.glu1-tRNA + 7 EF-Tu.GTP.gly1-tRNA + EF-Tu.GTP.glyU-tRNA + 3 EF-Tu.GTP.hisR-tRNA + 5 EF-Tu.GTP.ile1-tRNA + 6 EF-Tu.GTP.leu1-tRNA + 2 EF-Tu.GTP.leuU-tRNA + 9 EF-Tu.GTP.lys1-tRNA + 3 EF-Tu.GTP.phe1-tRNA + 2 EF-Tu.GTP.pro1-tRNA + 2 EF-Tu.GTP.ser1-tRNA + 3 EF-Tu.GTP.ser2-tRNA + 3 EF-Tu.GTP.thr1-tRNA + 2 EF-Tu.GTP.thr2-tRNA + 3 EF-Tu.GTP.tyr1-tRNA + 7 EF-Tu.GTP.val1-tRNA + 2 EF-Tu.GTP.val2-tRNA + EF-Tu.GTP.val3-tRNA + 580 mg2 + rib_ini_b3304_1 -> rib_70_elo1_b3304_1_cplx

3655. tl_elo_b3304_1_rib2
   115 H2O + rib_70_elo1_b3304_1_cplx -> 115 EF-G.GDP + 115 EF-Tu.GDP + 21 ala1_tRNA + ala2_tRNA + 13 arg1_tRNA + 2 asn1_tRNA + 5 asp1_tRNA + fmet_tRNA + 4 gln1_tRNA + 2 gln2_tRNA + 7 glu1_tRNA + 7 gly1_tRNA + glyU_tRNA + 230 H+ + 3 hisR_tRNA + 5 ile1_tRNA + 6 leu1_tRNA + 2 leuU_tRNA + 9 lys1_tRNA + 580 mg2 + 2 phe1_tRNA + 230 Phosphate + 2 pro1_tRNA + rib_70_elo2_b3304_1_cplx + 2 ser1_tRNA + 3 ser2_tRNA + 3 thr1_tRNA + 2 thr2_tRNA + 3 tyr1_tRNA + 7 val1_tRNA + 2 val2_tRNA + val3_tRNA

3656. tl_elo_b3304_3_rib1
   348 EF-G.GTP + 63 EF-Tu.GTP.ala1-tRNA + 3 EF-Tu.GTP.ala2-tRNA + 39 EF-Tu.GTP.arg1-tRNA + 6 EF-Tu.GTP.asn1-tRNA + 15 EF-Tu.GTP.asp1-tRNA + 12 EF-Tu.GTP.gln1-tRNA + 6 EF-Tu.GTP.gln2-tRNA + 21 EF-Tu.GTP.glu1-tRNA + 21 EF-Tu.GTP.gly1-tRNA + 3 EF-Tu.GTP.glyU-tRNA + 9 EF-Tu.GTP.hisR-tRNA + 15 EF-Tu.GTP.ile1-tRNA + 18 EF-Tu.GTP.leu1-tRNA + 6 EF-Tu.GTP.leuU-tRNA + 27 EF-Tu.GTP.lys1-tRNA + 9 EF-Tu.GTP.phe1-tRNA + 6 EF-Tu.GTP.pro1-tRNA + 6 EF-Tu.GTP.ser1-tRNA + 9 EF-Tu.GTP.ser2-tRNA + 9 EF-Tu.GTP.thr1-tRNA + 6 EF-Tu.GTP.thr2-tRNA + 9 EF-Tu.GTP.tyr1-tRNA + 21 EF-Tu.GTP.val1-tRNA + 6 EF-Tu.GTP.val2-tRNA + 3 EF-Tu.GTP.val3-tRNA + 1740 mg2 + rib_ini_b3304_3 -> rib_70_elo1_b3304_3_cplx

3657. tl_elo_b3304_3_rib2
   345 H2O + rib_70_elo1_b3304_3_cplx -> 345 EF-G.GDP + 345 EF-Tu.GDP + 63 ala1_tRNA + 3 ala2_tRNA + 39 arg1_tRNA + 6 asn1_tRNA + 15 asp1_tRNA + 3 fmet_tRNA + 12 gln1_tRNA + 6 gln2_tRNA + 21 glu1_tRNA + 21 gly1_tRNA + 3 glyU_tRNA + 690 H+ + 9 hisR_tRNA + 15 ile1_tRNA + 18 leu1_tRNA + 6 leuU_tRNA + 27 lys1_tRNA + 1740 mg2 + 6 phe1_tRNA + 690 Phosphate + 6 pro1_tRNA + rib_70_elo2_b3304_3_cplx + 6 ser1_tRNA + 9 ser2_tRNA + 9 thr1_tRNA + 6 thr2_tRNA + 9 tyr1_tRNA + 21 val1_tRNA + 6 val2_tRNA + 3 val3_tRNA

3658. tl_elo_b3304_6_rib1